One subsystem of RA7 (SystemsBioinformatics/pub-data), a genome-scale metabolic model of Pseudomonas putida KT2440: 7 reactions and 11 genes.

1. (S)-3-hydroxybutyryl-CoA dehydrogenase;hydroxybutyryl-coA dehydrogenase;(S)-3-hydroxybutanoyl-CoA dehydrogeanse, EC 1.1.1.35
   NAD+ + (S)-3-hydroxybutanoyl-CoA ⇌ acetoacetyl-CoA + NADH + H+  (system)
   Genes: PP_3755

2. acetyl-CoA acetyltransferase;acetyl-CoA C-acetyltransferase;acetoacetyl-CoA beta-ketothiolase;acetoacetyl-CoA thiolase, EC 2.3.1.9
   2 acetyl-CoA ⇌ acetoacetyl-CoA + coenzyme A  (system)
   Genes: PP_2215 or PP_3754 or PP_4636

3. carbonate dehydratase;beta-carbonic anhydrase, EC 4.2.1.1
   hydrogencarbonate + H+ ⇌ CO2 + H2O  (system)
   Genes: PP_0100
   Evidence: PMID 2433278

4. (S)-3-hydroxybutanoyl-CoA hydro-lyase (crotonoyl-CoA-forming);3-hydroxybutyryl-CoA dehydratase;crotonase;(S)-3-hydroxybutanoyl-CoA hydratase;crotonyl-CoA hydratase, EC 4.2.1.150
   (S)-3-hydroxybutanoyl-CoA ⇌ crotonyl-CoA + H2O  (system)
   Genes: PP_3732

5. malonic semialdehyde reductase;malonate semialdehyde reductase;3-hydroxypropionate:NADP+ oxidoreductase, EC 1.1.1.298
   3-oxopropanoate + NADPH + H+ → 3-hydroxypropanoate + NADP+  (system)
   Genes: PP_0302 or PP_0488

6. acetyl/propionyl-coa carboxylase alpha chain;acetyl-CoA carboxylase;acetyl CoA carboxytransferase;acetyl-CoA carboxyltransferase;Biotin carboxylase;acetyl-CoA carboxytransferase
   acetyl-CoA + a [BCCP dimer]-N6-carboxybiotinyl-L-lysine → malonyl-CoA + a [BCCP dimer]-N6-biotinyl-L-lysine  (system)
   Genes: PP_1607 or PP_1996

7. biotin carboxylase;Biotin carboxylase, EC 6.3.4.14
   ATP + hydrogencarbonate + a [BCCP dimer]-N6-biotinyl-L-lysine → ADP + H+ + phosphate + a [BCCP dimer]-N6-carboxybiotinyl-L-lysine  (system)
   Genes: PP_0558

Subsystem: 3-hydroxypropanoate/4-hydroxybutanate cycle